Phenylalanine, tyrosine and tryptophan biosynthesis in an organism or community that the file does not name
Subsystem of SRR9220794.asm1 (Gibbons-Lab/2021_microbiome_course_data), a genome-scale metabolic model of an organism or community that the file does not name. It holds 8 reactions and 8 genes.
The model file names no subsystems; reactions are grouped by the subsystem or pathway that their identifiers have in BiGG, VMH, KEGG or MetaCyc, so a group may be only a fragment of its pathway.

- Chorismate + Ammonium -> Anthranilate + H2O + H+ + Pyruvate in the cytosol. Anthranilate synthase 2 (EC 4.1.3.27), encoded by k141_196_23 or k141_280_7 or (k141_196_23 and k141_280_7) or (k141_280_6 and k141_280_7).
- L-Glutamate + H+ + Prephenate <-> L-Arogenate + 2-Oxoglutarate in the cytosol. Prephenate transaminase, encoded by k141_67_19.
- L-Arogenate -> CO2 + H2O + L-Phenylalanine in the cytosol. L-Arogenate hydro-lyase (EC 4.2.1.51, 4.2.1.91), encoded by k141_65_72.
- L-Phenylalanine <-> D-phenylalanine + 2 H+ in the cytosol. Phenylalanine racemase, no gene assigned.
- Pyrroloquinoline-quinone + Quinate <-> 3-Dehydroquinate + Reduced pyrroloquinoline-quinone in the cytosol. Quinate dehydrogenase  pyrroloquinoline quinone (EC 1.1.5.8, 1.1.99.25), encoded by k141_268_13.
- NADP+ + Quinate <-> 3-Dehydroquinate + H+ + NADPH in the cytosol. Quinate dehydrogenase  NADP, encoded by k141_169_45.
- Pyrroloquinoline-quinone + Shikimate <-> 3-Dehydroshikimate + Reduced pyrroloquinoline-quinone in the cytosol. QSDH, encoded by k141_268_13.
- 3-Dehydroshikimate + H+ + NADH -> NAD+ + Shikimate in the cytosol. SKDH_1, encoded by k141_253_4.

Genes: k141_196_23, k141_280_7, k141_280_6, k141_67_19, k141_65_72, k141_268_13, k141_169_45, k141_253_4